Cofactor and Prosthetic Group Biosynthesis in Saccharomyces cerevisiae S288C
Subsystem of Results_151012_ethanol_0.25_iMM904_NADcorrected_1127_FTHFLm_g_m_n_c (tlawrence3/Tasmanian-Devil), a genome-scale metabolic model of Saccharomyces cerevisiae S288C. It holds 19 reactions and 11 genes.
The model file names no subsystems; reactions are grouped by the subsystem or pathway that their identifiers have in BiGG, VMH, KEGG or MetaCyc, so a group may be only a fragment of its pathway.

reaction | equation | compartment | EC | gene rule | PMID
Chorismate pyruvate lyase | chorismate => 4_Hydroxybenzoate + Pyruvate | cytosol | 4.1.3.40 | - | -
Dihydrofolate synthase | Dihydropteroate + L_Glutamate => 7 8 Dihydrofolate | cytosol | 6.3.2.12, 6.3.2.17 | - | -
Dihydroneopterin triphosphate pyrophosphatase | 2 Amino 4 hydroxy 6 erythro 1 2 3 trihydroxypropyl dihydropteridine triphosphate => Dihydroneopterin_monophosphate | cytosol | 3.6.1.67 | - | -
Hydroxyethylthiazole kinase | 4 Methyl 5 2 hydroxyethyl thiazole => 4 Methyl 5 2 phosphoethyl thiazole | cytosol | 2.7.1.50 | THI6 | -
Thiamine-phosphate diphosphorylase | 2 Methyl 4 amino 5 hydroxymethylpyrimidine diphosphate + 4 Methyl 5 2 phosphoethyl thiazole => Thiamin_monophosphate | cytosol | 2.5.1.3 | THI6 | -
Hydroxymethylpyrimidine kinase (ATP) | 4 Amino 5 hydroxymethyl 2 methylpyrimidine => 4 Amino 2 methyl 5 phosphomethylpyrimidine | cytosol | 2.7.1.49 | THI20 or THI21 or THI22 | -
Phosphomethylpyrimidine kinase | 4 Amino 2 methyl 5 phosphomethylpyrimidine => 2 Methyl 4 amino 5 hydroxymethylpyrimidine diphosphate | cytosol | 2.7.4.7 | THI20 or THI21 | -
NAD kinase | NAD+ => NADP+ | cytosol | 2.7.1.23 | UTR1 or YEF1 or POS5 | -
NADP phosphatase | NADP+ => NAD+ | cytosol | 3.1.3.-, 3.1.3.1, 3.1.3.2 | - | -
NAD synthase (nh3) | Deamino_NAD => NAD+ | cytosol | 6.3.1.5, 6.3.5.1 | QNS1 | -
Nicotinamide-nucleotide adenylyltransferase | AMP + NMN => NAD+ | cytosol | 2.7.7.1, 2.7.7.18 | NMA1 or NMA2 | -
Nicotinate-nucleotide diphosphorylase (carboxylating) | 5 Phospho alpha D ribose 1 diphosphate + Quinolinate => CO2 + Nicotinate D ribonucleotide | cytosol | 2.4.2.19 | BNA6 | -
Pyrimidine phosphatase | 5 Amino 6 5 phosphoribitylamino uracil => 4 1 D Ribitylamino 5 aminouracil | cytosol | 3.1.3.-, 3.1.3.104 | - | -
Phosphopantothenate-cysteine ligase | D 4 Phosphopantothenate + L_Cysteine => N R 4 Phosphopantothenoyl L cysteine | cytosol | 6.3.2.5 | - | -
Phosphopantothenoylcysteine decarboxylase | N R 4 Phosphopantothenoyl L cysteine => CO2 + Pantetheine 4 phosphate | cytosol | 4.1.1.36 | - | -
Pantetheine-phosphate adenylyltransferase | AMP + Pantetheine 4 phosphate => Dephospho_CoA | cytosol | 2.7.7.3 | - | -
Dephospho-CoA kinase | Dephospho_CoA => Coenzyme_A | cytosol | 2.7.1.24 | - | -
Hypothetical enyme | Pyridoxamine 5 phosphate => Pyridoxamine | cytosol | 3.1.3.74 | - | -
Pyridoxamine kinase | Pyridoxamine => Pyridoxamine 5 phosphate | cytosol | 2.7.1.35 | - | -